Glycerophospholipid metabolism in Pseudomonas aeruginosa PAO1
Subsystem of Pseudomonas_aeruginosa_PAO1_SEED_model (cdanielmachado/carveme_paper), a genome-scale metabolic model of Pseudomonas aeruginosa PAO1. It holds 9 reactions and 17 genes.
The model file names no subsystems; reactions are grouped by the subsystem or pathway that their identifiers have in BiGG, VMH, KEGG or MetaCyc, so a group may be only a fragment of its pathway.

reaction | equation | compartment | EC | gene rule | PMID
Serine-phosphoethanolamine ethanolaminephosphohydrolase | H2O + Serine phosphoethanolamine <=> L-Serine + H+ + Phosphoethanolamine | cytosol_0 | 3.1.4.13 | cpdA | -
CTP:ethanolamine-phosphate cytidylyltransferase | CTP + Phosphoethanolamine <=> PPi + CDPethanolamine | cytosol_0 | 2.7.7.14 | PA4917 or nadD | -
sn-Glycero-3-phosphocholine glycerophosphohydrolase | H2O + Glycerophosphocholine => H+ + Glycerol-3-phosphate + Choline | cytosol_0 | 3.1.4.2, 3.1.4.46 | PA2990 or PA2352 or PA2352 or PA4792 or glpQ or glpQ | -
sn-Glycerol-3-phosphate:NADP+ 2-oxidoreductase | NADP + Glycerol-3-phosphate <=> NADPH + H+ + Glycerone-phosphate | cytosol_0 | 1.1.1.94 | gpsA or gpsA | -
sn-Glycerol-3-phosphate:NAD+ 2-oxidoreductase | NAD + Glycerol-3-phosphate <=> NADH + H+ + Glycerone-phosphate | cytosol_0 | 1.1.1.8, 1.1.1.94 | gpsA or gpsA | -
sn-Glycerol-3-phosphate:(acceptor) 2-oxidoreductase | FAD + H+ + Glycerol-3-phosphate <=> Glycerone-phosphate + FADH2 | cytosol_0 | 1.1.5.3, 1.1.99.5 | (glpD or PA3025) or (glpD or gpsA or PA4991) | -
Phosphatidylcholine:sterol O-acyltransferase | Sterol + Lecithin <=> 2-Lysolecithin + Steryl ester | cytosol_0 | 2.3.1.43 | bioF or bioF | -
sn-Glycero-3-phosphoethanolamine glycerophosphohydrolase | H2O + Glycerophosphoethanolamine => H+ + Glycerol-3-phosphate + Aminoethanol | cytosol_0 | 3.1.4.2, 3.1.4.46 | PA2352 or PA2352 or PA2990 or glpQ or PA4792 or glpQ | -
ethanolamine ammonia lyase acetaldehyde forming | Aminoethanol => NH3 + Acetaldehyde | cytosol_0 | 4.3.1.7 | eutB or PA4025 or (PA3516 or PA3517 or PA3517 or purB or purB) | -

Genes: eutB, PA4025, PA3516, PA3517, purB, gpsA, cpdA, PA2990, PA2352, PA4792, glpQ, bioF, PA4917, nadD, glpD, PA3025, PA4991